Valine, leucine, and isoleucine metabolism in Bacillus thuringiensis serovar andalousiensis BGSC 4AW1
Subsystem of AGORA2 Bacillus thuringiensis serovar andalousiensis BGSC 4AW1, a genome-scale metabolic model of Bacillus thuringiensis serovar andalousiensis BGSC 4AW1, version 2.01. It holds 43 reactions and 45 genes.

1. (S)-2-methylbutanoyl-CoA:enzyme N6-(dihydrolipoyl)lysine S-(2-methylbutanoyl)transferase, EC 2.3.1.168
   2-methylbutanoyl-CoA(4-) + dihydrolipoamide <-> S-(2-Methylbutanoyl)-dihydrolipoamide + CoA  (cytosol)
   Genes: BTHUR0009_RS19855

2. 3-methylbutanoyl-CoA:enzyme N6-(dihydrolipoyl)lysine, EC 2.3.1.168
   dihydrolipoamide + Isovaleryl-CoA <-> S-(2-Methylbutanoyl)-dihydrolipoamide + CoA  (cytosol)
   Genes: BTHUR0009_RS19855

3. LPAMMBT2, EC 1.2.4.4
   2-Methyl-1-hydroxybutyl-TPP + lipoamide <-> S-(2-Methylbutanoyl)-dihydrolipoamide + Thiamine diphosphate  (cytosol)
   Genes: BTHUR0009_RS19845 and BTHUR0009_RS19850

4. Branched-chain alpha-keto acid dehydrogenase, E1 component, beta subunit (EC 1.2.4.4)
   3-methyl-2-oxobutanoate + H+ + Thiamine diphosphate -> 2-Methyl-1-hydroxypropyl-TPP + CO2  (cytosol)
   Genes: BTHUR0009_RS19850 and BTHUR0009_RS19845

5. LPAMMPT, EC 1.2.4.4
   2-Methyl-1-hydroxypropyl-TPP + lipoamide <-> S-(2-Methylpropanoyl)-dihydrolipoamide + Thiamine diphosphate  (cytosol)
   Genes: BTHUR0009_RS19850 and BTHUR0009_RS19845

6. 2-methylpropanoyl-coa[c]:enzyme N6-(dihydrolipoyl)lysine, EC 2.3.1.168
   dihydrolipoamide + isobutyryl-CoA(4-) <-> S-(2-Methylpropanoyl)-dihydrolipoamide + CoA  (cytosol)
   Genes: BTHUR0009_RS19855

7. 3 methyl 2 oxopentanoate decarboxylase, EC 1.2.4.4
   3-methyl-2-oxopentanoate + H+ + Thiamine diphosphate -> 2-Methyl-1-hydroxybutyl-TPP + CO2  (cytosol)
   Genes: BTHUR0009_RS19845 and BTHUR0009_RS19850

8. 4-methyl-2-oxopentanoate decarboxylase, EC 1.2.4.4
   4-methyl-2-oxopentanoate + H+ + Thiamine diphosphate -> 3-Methyl-1-hydroxybutyl-TPP + CO2  (cytosol)
   Genes: BTHUR0009_RS19850 and BTHUR0009_RS19845

9. LPAMMBT, EC 1.2.4.4
   3-Methyl-1-hydroxybutyl-TPP + lipoamide <-> S-(3-Methylbutanoyl)-dihydrolipoamide + Thiamine diphosphate  (cytosol)
   Genes: BTHUR0009_RS19850 and BTHUR0009_RS19845

10. (S)-2-Aceto-2-hydroxybutanoate pyruvate-lyase (carboxylating), EC 2.2.1.6
   2-Oxobutanoate + Hydroxy ethyl Thiamin diphosphate <-> (S)-2-Aceto-2-hydroxybutanoate + Thiamine diphosphate  (cytosol)
   Genes: 527032.3.2590_7.peg or 527032.3.2591_6.peg or 527032.3.2944_8.peg or 527032.3.2945_6.peg

11. (S)-2-Aceto-2-hydroxybutanoate isomerase, EC 1.1.1.86, 5.4.99.3
   (S)-2-Aceto-2-hydroxybutanoate <-> (R)-3-Hydroxy-3-methyl-2-oxopentanoate  (cytosol)
   Genes: BTHUR0009_RS06920 or BTHUR0009_RS08415

12. (R)-2,3-Dihydroxy-3-methylpentanoate:NADP+ oxidoreductase, EC 1.1.1.86
   (R)-2,3-Dihydroxy-3-methylpentanoate + NADP+ <-> (R)-3-Hydroxy-3-methyl-2-oxopentanoate + H+ + NADPH  (cytosol)
   Genes: BTHUR0009_RS08415 or BTHUR0009_RS06920

13. ketol-acid reductoisomerase (2-Acetolactate), EC 1.1.1.86
   (S)-2-Aceto-2-hydroxybutanoate + H+ + NADPH <-> (R)-2,3-Dihydroxy-3-methylpentanoate + NADP+  (cytosol)
   Genes: 527032.3.2589.peg

14. Dihydroxy-acid dehydratase (2,3-dihydroxy-3-methylpentanoate), EC 4.2.1.9
   (R)-2,3-Dihydroxy-3-methylpentanoate -> 3-methyl-2-oxopentanoate + H2O  (cytosol)
   Genes: 527032.3.1871.peg or 527032.3.2942.peg

15. Isoleucine Transaminase, EC 2.6.1.42
   2-Oxoglutarate + L-isoleucine <-> 3-methyl-2-oxopentanoate + L-glutamate  (cytosol)
   Genes: 527032.3.2592_18.peg or 527032.3.2946_18.peg

16. Leucine Transaminase, EC 2.6.1.42, 2.6.1.6, 2.6.1.67
   2-Oxoglutarate + L-leucine <-> 4-methyl-2-oxopentanoate + L-glutamate  (cytosol)
   Genes: 527032.3.2592_18.peg or 527032.3.2946_18.peg

17. Valine Transaminase, EC 2.6.1.42, 2.6.1.6
   2-Oxoglutarate + L-valine <-> 3-methyl-2-oxobutanoate + L-glutamate  (cytosol)
   Genes: 527032.3.2592_18.peg or 527032.3.2946_18.peg

18. 3-methyl-2-oxobutanoate synthase, EC 2.3.3.13, 4.1.3.12
   3-Carboxy-3-hydroxy-4-methylpentanoate + CoA + H+ <-> 3-methyl-2-oxobutanoate + Acetyl-CoA + H2O  (cytosol)
   Genes: 527032.3.2588.peg

19. Valine dehydrogenase (NAD+), EC 1.4.1.23
   H2O + NAD+ + L-valine <-> 3-methyl-2-oxobutanoate + H+ + NADH + Ammonium  (cytosol)
   Genes: 527032.3.5436.peg

20. pyruvatethiamin diphosphate acetaldehydetransferase, EC 2.2.1.6
   H+ + Pyruvate + Thiamine diphosphate -> CO2 + Hydroxy ethyl Thiamin diphosphate  (cytosol)
   Genes: BTHUR0009_RS11770 or ((BTHUR0009_RS08425 or BTHUR0009_RS06930) and (BTHUR0009_RS08420 or BTHUR0009_RS06925)) or BTHUR0009_RS04090 or (BTHUR0009_RS18755 and BTHUR0009_RS18750)

21. 2-Acetolactate pyruvate-lyase (carboxylating), EC 2.2.1.6
   (S)-2-Acetolactate + Thiamine diphosphate <-> Hydroxy ethyl Thiamin diphosphate + Pyruvate  (cytosol)
   Genes: 527032.3.2590_7.peg or 527032.3.2591_6.peg or 527032.3.2944_8.peg or 527032.3.2945_6.peg

22. Lipoamide synthase, EC 1.2.4.1
   S-Acetyldihydrolipoamide + Thiamine diphosphate -> Hydroxy ethyl Thiamin diphosphate + lipoamide  (cytosol)
   Genes: BTHUR0009_RS18755 and BTHUR0009_RS18750

23. 3-hydroxyisobutyryl-CoA hydrolase, EC 3.1.2.4
   (S)-3-Hydroxyisobutyryl-CoA + H2O -> 3-hydroxy-2-methylpropanoate + CoA + H+  (cytosol)
   Genes: BTHUR0009_RS10530

24. 3 hydroxyisobutyrate dehydrogenase, EC 1.1.1.31
   3-hydroxy-2-methylpropanoate + NAD+ -> 2-methyl-3-oxopropanoate + H+ + NADH  (cytosol)
   Genes: BTHUR0009_RS10545 or BTHUR0009_RS24330

25. methylmalonate-semialdehyde dehydrogenase, EC 1.2.1.27
   2-methyl-3-oxopropanoate + CoA + NAD+ -> CO2 + NADH + Propanoyl-CoA  (cytosol)
   Genes: BTHUR0009_RS11675 or BTHUR0009_RS10540

26. (S)-2-methylbutanoyl-CoA:oxygen 2,3-oxidoreductase, EC 1.3.8.1
   2 2-methylbutanoyl-CoA(4-) + O2 -> 2 2-methylcrotonoyl-CoA(4-) + 2 H2O  (cytosol)
   Genes: BTHUR0009_RS10550 or BTHUR0009_RS13435 or BTHUR0009_RS25900 or BTHUR0009_RS25895 or BTHUR0009_RS24315

27. 3-Methylbutanoyl-CoA:(acceptor) 2,3-oxidoreductase, EC 1.3.8.4
   FAD + Isovaleryl-CoA <-> 3-methylbut-2-enoyl-CoA(4-) + FADH2  (cytosol)
   Genes: BTHUR0009_RS11515

28. Methylcrotonyl-CoA carboxylase, EC 6.4.1.4
   3-methylbut-2-enoyl-CoA(4-) + ATP + Bicarbonate <-> trans-3-methylglutaconyl-CoA(5-) + ADP + H+ + phosphate  (cytosol)
   Genes: BTHUR0009_RS11510 and BTHUR0009_RS11490

29. (S)-3-Hydroxy-3-methylglutaryl-CoA hydro-lyase, EC 4.2.1.18
   Hydroxymethylglutaryl-CoA <-> trans-3-methylglutaconyl-CoA(5-) + H2O  (cytosol)
   Genes: BTHUR0009_RS11495

30. acyl-CoA dehydrogenase (Isobutiryl-CoA), EC 1.3.8.1
   2 isobutyryl-CoA(4-) + O2 -> 2 2-Methylprop-2-enoyl-CoA + 2 H2O  (cytosol)
   Genes: BTHUR0009_RS24315 or BTHUR0009_RS25895 or BTHUR0009_RS25900 or BTHUR0009_RS13435 or BTHUR0009_RS10550

31. dihydroxy-acid dehydratase (2,3-dihydroxy-3-methylbutanoate), EC 4.2.1.9
   (R)-2,3-Dihydroxy-3-methylbutanoate -> 3-methyl-2-oxobutanoate + H2O  (cytosol)
   Genes: 527032.3.1871.peg or 527032.3.2942.peg

32. (2R,3S)-3-methylmalate:NAD+ oxidoreductase
   D-erythro-3-Methylmalate + NAD+ -> 2-Oxobutanoate + CO2 + NADH  (cytosol)
   Genes: 527032.3.2587.peg

33. 3-isopropylmalate dehydrogenase (EC 1.1.1.85)
   3-Carboxy-2-hydroxy-4-methylpentanoate + NAD+ <-> 3-Carboxy-4-methyl-2-oxopentanoate + H+ + NADH  (cytosol)
   Genes: 527032.3.2587.peg

34. 2-Oxo-4-methyl-3-carboxypentanoate decarboxylation, EC 1.1.1.85
   3-Carboxy-4-methyl-2-oxopentanoate + H+ -> 4-methyl-2-oxopentanoate + CO2  (cytosol)

35. 3-isopropylmalate dehydratase, EC 4.2.1.33
   3-Carboxy-2-hydroxy-4-methylpentanoate <-> 2-Isopropylmaleate + H2O  (cytosol)
   Genes: 527032.3.2585_16.peg or 527032.3.2586_15.peg

36. 2-isopropylmalate hydratase, EC 4.2.1.33
   2-Isopropylmaleate + H2O <-> 3-Carboxy-3-hydroxy-4-methylpentanoate  (cytosol)
   Genes: 527032.3.2585_16.peg or 527032.3.2586_15.peg

37. ketol-acid reductoisomerase (2,3-dihydroxy-3-methylbutanoate), EC 1.1.1.86
   (R)-2,3-Dihydroxy-3-methylbutanoate + NADP+ <-> (S)-2-Acetolactate + H+ + NADPH  (cytosol)
   Genes: 527032.3.2589.peg

38. (S)-2-Acetolactate isomerase, EC 5.4.99.3, 1.1.1.86
   (S)-2-Acetolactate <-> 2-Oxo-3-hydroxyisovalerate  (cytosol)
   Genes: 527032.3.2589.peg

39. ketol-acid reductoisomerase (2,3-dihydroxy-3-methylbutanoate), EC 1.1.1.86
   (R)-2,3-Dihydroxy-3-methylbutanoate + NADP+ <-> 2-Oxo-3-hydroxyisovalerate + H+ + NADPH  (cytosol)
   Genes: 527032.3.2589.peg

40. L-leucine:NAD+ oxidoreductase(deaminating) irreversible
   H2O + L-leucine + NAD+ -> 4-methyl-2-oxopentanoate + H+ + NADH + Ammonium  (cytosol)
   Genes: 527032.3.5436.peg

41. ile-L[c]:nad[c]+ oxidoreductase(deaminating) irreversible
   H2O + L-isoleucine + NAD+ -> 3-methyl-2-oxopentanoate + H+ + NADH + Ammonium  (cytosol)
   Genes: 527032.3.5436.peg

42. 2-Methylacetyl-CoA thiolase, EC 2.3.1.16
   2-methylacetoacetyl-CoA(4-) + CoA -> Acetyl-CoA + Propanoyl-CoA  (cytosol)
   Genes: BTHUR0009_RS25910 or (BTHUR0009_RS17025 or BTHUR0009_RS24325 or BTHUR0009_RS19420)

43. methylmalonate-semialdehyde dehydrogenase (malonic semialdehyde), EC 1.2.1.27
   CoA + 3-oxopropanoate + NAD+ -> Acetyl-CoA + CO2 + NADH  (cytosol)
   Genes: BTHUR0009_RS11675 or BTHUR0009_RS10540

Genes: BTHUR0009_RS08415, BTHUR0009_RS06920, BTHUR0009_RS19855, BTHUR0009_RS10530, BTHUR0009_RS19850, BTHUR0009_RS19845, 527032.3.2588.peg, 527032.3.2590_7.peg, 527032.3.2591_6.peg, 527032.3.2944_8.peg, 527032.3.2945_6.peg, BTHUR0009_RS11770, BTHUR0009_RS08425, BTHUR0009_RS06930, BTHUR0009_RS08420, BTHUR0009_RS06925, BTHUR0009_RS04090, BTHUR0009_RS18755, BTHUR0009_RS18750, BTHUR0009_RS10550, BTHUR0009_RS13435, BTHUR0009_RS25900, BTHUR0009_RS25895, BTHUR0009_RS24315, BTHUR0009_RS11515, 527032.3.2589.peg, 527032.3.1871.peg, 527032.3.2942.peg, BTHUR0009_RS10545, BTHUR0009_RS24330, 527032.3.2592_18.peg, 527032.3.2946_18.peg, 527032.3.2587.peg, 527032.3.2585_16.peg, 527032.3.2586_15.peg, 527032.3.5436.peg, BTHUR0009_RS25910, BTHUR0009_RS17025, BTHUR0009_RS24325, BTHUR0009_RS19420, BTHUR0009_RS11510, BTHUR0009_RS11490, BTHUR0009_RS11495, BTHUR0009_RS11675, BTHUR0009_RS10540